One subsystem of SRR9274755.asm1 (Gibbons-Lab/2021_microbiome_course_data), a genome-scale metabolic model of an organism or community that the file does not name: 7 reactions and 1 gene.
The model file names no subsystems; reactions are grouped by the subsystem or pathway that their identifiers have in BiGG, VMH, KEGG or MetaCyc, so a group may be only a fragment of its pathway.

1. Hydrolysis of galactomannan
   Galactomannan(n=4 repeat units mannose, alpha-1,4 man) + 3 H2O → D-Galactose + 3 D-Mannose  (cytosol)
   Genes: k141_94_8

2. Hydrolysis of galactomannan
   Galactomannan(n=6 repeat units mannose, alpha-1,4 man) + 5 H2O → 2 D-Galactose + 4 D-Mannose  (cytosol)
   Genes: k141_94_8

3. Hydrolysis of glucomannan
   Glucomannan (n=4 repeat units, glc beta-1,4 man) + 3 H2O → D-Glucose + 3 D-Mannose  (cytosol)
   Genes: k141_94_8

4. Hydrolysis of glucomannan
   Glucomannan (n=6 repeat units, glc beta-1,4 man) + 5 H2O → 2 D-Glucose + 4 D-Mannose  (cytosol)
   Genes: k141_94_8

5. Mannase
   H2O + Mannotetraose → D-Mannose + Mannotriose (beta-1,4)  (cytosol)
   Genes: k141_94_8

6. Mannase
   H2O + Mannotriose (beta-1,4) → D-Mannose + Mannobiose (beta-1,4)  (cytosol)
   Genes: k141_94_8

7. Mannase
   H2O + Mannobiose (beta-1,4) → 2 D-Mannose  (cytosol)
   Genes: k141_94_8

Subsystem: Mannan Metabolism